# Biosynthesis of cofactors - Klebsiella michiganensis HKOPL1 (part 2 of 2)
KEGG pathway koy01240
Organism: Klebsiella michiganensis HKOPL1 (Prokaryotes > Bacteria > Enterobacteria > Klebsiella)
Derived from the reference map by orthology, which does not show that the pathway is active here.

[NAD biosynthesis, aspartate => quinolinate => NAD (module M00115, complete in this genome)]
1. L-Aspartate => Iminoaspartate. L-Aspartate + Oxygen <=> Iminoaspartate + Hydrogen peroxide (R00481, EC 1.4.3.16). Catalysed by L-aspartate oxidase: J415_09880.
2. Iminoaspartate => Quinolinate. Quinolinate + 2 H2O + Orthophosphate <=> Iminoaspartate + Glycerone phosphate (R04292, EC 2.5.1.72). Catalysed by quinolinate synthase: J415_22790.
3. Quinolinate => Nicotinate D-ribonucleotide. Nicotinate D-ribonucleotide + Diphosphate + CO2 <=> Quinolinate + 5-Phospho-alpha-D-ribose 1-diphosphate (R03348, EC 2.4.2.19). Catalysed by nicotinate-nucleotide pyrophosphorylase (carboxylating): J415_26700.
4. Nicotinate D-ribonucleotide => Deamino-NAD+. ATP + Nicotinate D-ribonucleotide <=> Diphosphate + Deamino-NAD+ (R03005, EC 2.7.7.18). Catalysed by nicotinate-nucleotide adenylyltransferase: nadD (J415_23285).
5. Deamino-NAD+ => NAD+. ATP + Deamino-NAD+ + Ammonia <=> AMP + Diphosphate + NAD+ (R00189, EC 6.3.1.5). Catalysed by NAD+ synthase: nadE (J415_19440).

[Pantothenate biosynthesis, valine/L-aspartate => pantothenate (module M00119, complete in this genome)]
1. L-Valine <=> 3-Methyl-2-oxobutanoic acid. L-Valine + 2-Oxoglutarate <=> 3-Methyl-2-oxobutanoic acid + L-Glutamate (R01214, EC 2.6.1.42). Catalysed by branched-chain amino acid aminotransferase: J415_02290, J415_21040.
2. 3-Methyl-2-oxobutanoic acid => 2-Dehydropantoate. 5,10-Methylenetetrahydrofolate + 3-Methyl-2-oxobutanoic acid + H2O <=> Tetrahydrofolate + 2-Dehydropantoate (R01226, EC 2.1.2.11). Catalysed by 3-methyl-2-oxobutanoate hydroxymethyltransferase: panB (J415_26495).
3. 2-Dehydropantoate => (R)-Pantoate. (R)-Pantoate + NADP+ <=> 2-Dehydropantoate + NADPH + H+ (R02472, EC 1.1.1.169). Catalysed by 2-dehydropantoate 2-reductase: J415_16725, J415_24950.
4. New starting compound: L-Aspartate => beta-Alanine. L-Aspartate <=> beta-Alanine + CO2 (R00489, EC 4.1.1.11). Catalysed by aspartate 1-decarboxylase: J415_26505.
5. (R)-Pantoate + beta-Alanine => Pantothenate. ATP + (R)-Pantoate + beta-Alanine <=> AMP + Diphosphate + Pantothenate (R02473, EC 6.3.2.1). Catalysed by pantoate--beta-alanine ligase: panC (J415_26500).

[Coenzyme A biosynthesis, pantothenate => CoA (module M00120, complete in this genome)]
1. Pantothenate => D-4'-Phosphopantothenate. ATP + Pantothenate <=> ADP + D-4'-Phosphopantothenate (R03018, EC 2.7.1.33). Catalysed by type I pantothenate kinase: J415_01875.
2. D-4'-Phosphopantothenate => (R)-4'-Phosphopantothenoyl-L-cysteine. CTP + D-4'-Phosphopantothenate + L-Cysteine <=> CMP + Diphosphate + (R)-4'-Phosphopantothenoyl-L-cysteine (R04231, EC 6.3.2.5). Catalysed by phosphopantothenoylcysteine decarboxylase / phosphopantothenate---cysteine ligase: J415_03810.
3. (R)-4'-Phosphopantothenoyl-L-cysteine => Pantetheine 4'-phosphate. (R)-4'-Phosphopantothenoyl-L-cysteine <=> Pantetheine 4'-phosphate + CO2 (R03269, EC 4.1.1.36). Catalysed by phosphopantothenoylcysteine decarboxylase / phosphopantothenate---cysteine ligase: J415_03810.
4. Pantetheine 4'-phosphate => Dephospho-CoA. ATP + Pantetheine 4'-phosphate <=> Diphosphate + Dephospho-CoA (R03035, EC 2.7.7.3). Catalysed by pantetheine-phosphate adenylyltransferase: coaD (J415_03835).
5. Dephospho-CoA => CoA. ATP + Dephospho-CoA <=> ADP + CoA (R00130, EC 2.7.1.24). Catalysed by dephospho-CoA kinase: coaE (J415_26725).

[Biotin biosynthesis, pimeloyl-ACP/CoA => biotin (module M00123, complete in this genome)]
1. Pimeloyl-[acyl-carrier protein] => 8-Amino-7-oxononanoate. Pimeloyl-[acyl-carrier protein] + L-Alanine <=> 8-Amino-7-oxononanoate + Acyl-carrier protein + CO2 (R10124, EC 2.3.1.47). Catalysed by 8-amino-7-oxononanoate synthase: J415_22610.
2. New starting compound: Pimeloyl-CoA => 8-Amino-7-oxononanoate. Pimeloyl-CoA + L-Alanine <=> 8-Amino-7-oxononanoate + CoA + CO2 (R03210, EC 2.3.1.47). Catalysed by 8-amino-7-oxononanoate synthase: J415_22610.
3. 8-Amino-7-oxononanoate => 7,8-Diaminononanoate. S-Adenosyl-L-methionine + 8-Amino-7-oxononanoate <=> S-Adenosyl-4-methylthio-2-oxobutanoate + 7,8-Diaminononanoate (R03231, EC 2.6.1.62). Catalysed by adenosylmethionine---8-amino-7-oxononanoate aminotransferase: J415_22620.
4. 7,8-Diaminononanoate => Dethiobiotin. ATP + 7,8-Diaminononanoate + CO2 <=> ADP + Orthophosphate + Dethiobiotin (R03182, EC 6.3.3.3). Catalysed by dethiobiotin synthetase: J415_16010, bioD (J415_22600).
5. Dethiobiotin => Biotin. Dethiobiotin + Sulfur donor + 2 S-Adenosyl-L-methionine + 2 e- + 2 H+ <=> Biotin + 2 L-Methionine + 2 5'-Deoxyadenosine (R01078, EC 2.8.1.6). Catalysed by biotin synthase: J415_22615.

[Molybdenum cofactor biosynthesis, GTP => molybdenum cofactor (module M00880, complete in this genome)]
1. GTP => (8S)-3',8-Cyclo-7,8-dihydroguanosine 5'-triphosphate. GTP + S-Adenosyl-L-methionine + Reduced acceptor <=> (8S)-3',8-Cyclo-7,8-dihydroguanosine 5'-triphosphate + 5'-Deoxyadenosine + L-Methionine + Acceptor (R09394, EC 4.1.99.22). Catalysed by GTP 3',8-cyclase: moaA (J415_22560).
2. (8S)-3',8-Cyclo-7,8-dihydroguanosine 5'-triphosphate => Precursor Z. (8S)-3',8-Cyclo-7,8-dihydroguanosine 5'-triphosphate + H2O <=> Precursor Z + Diphosphate (R11372, EC 4.6.1.17). Catalysed by cyclic pyranopterin monophosphate synthase: J415_22550.
3. Precursor Z => Molybdopterin. Precursor Z + 2 Thiocarboxy-[sulfur-carrier protein] <=> Molybdopterin + 2 Sulfur-carrier protein (R09395, EC 2.8.1.12). Catalysed by molybdopterin synthase catalytic subunit: moaE (J415_22540).
4. Molybdopterin => Adenylated molybdopterin. ATP + Molybdopterin <=> Diphosphate + Adenylated molybdopterin (R09726, EC 2.7.7.75). Catalysed by molybdopterin adenylyltransferase: J415_22555; molybdopterin adenylyltransferase: mogA (J415_27290).
5. Adenylated molybdopterin => Molybdoenzyme molybdenum cofactor. Adenylated molybdopterin + Molybdate <=> Molybdoenzyme molybdenum cofactor + AMP + H2O (R09735, EC 2.10.1.1). Catalysed by molybdopterin molybdotransferase: J415_22290.

[Adenine ribonucleotide biosynthesis, IMP => ADP,ATP (module M00049, complete in this genome)]
1. IMP => N6-(1,2-Dicarboxyethyl)-AMP. GTP + IMP + L-Aspartate <=> GDP + Orthophosphate + N6-(1,2-Dicarboxyethyl)-AMP (R01135, EC 6.3.4.4). Catalysed by adenylosuccinate synthase: J415_00880.
2. N6-(1,2-Dicarboxyethyl)-AMP => AMP. N6-(1,2-Dicarboxyethyl)-AMP <=> Fumarate + AMP (R01083, EC 4.3.2.2). Catalysed by adenylosuccinate lyase: J415_20005.
3. AMP => ADP. ATP + AMP <=> 2 ADP (R00127, EC 2.7.4.3). Catalysed by adenylate kinase: adk (J415_24540).
4. ADP => ATP. ATP + NDP <=> ADP + Nucleoside triphosphate (R00331, EC 2.7.4.6). Catalysed by nucleoside-diphosphate kinase: ndk.

[Lipoic acid biosynthesis, plants and bacteria, octanoyl-ACP => dihydrolipoyl-E2/H (module M00881, complete in this genome)]
1. Octanoyl-[acp] => [Lipoyl-carrier protein E2]-N6-octanoyl-L-lysine. Octanoyl-[acp] + Lipoyl-carrier protein E2 <=> [Lipoyl-carrier protein E2]-N6-octanoyl-L-lysine + Acyl-carrier protein (R12427, EC 2.3.1.181). Catalysed by lipoyl(octanoyl) transferase: J415_23335.
2. [Lipoyl-carrier protein E2]-N6-octanoyl-L-lysine => Enzyme N6-(dihydrolipoyl)lysine. [Lipoyl-carrier protein E2]-N6-octanoyl-L-lysine + [Fe-S] cluster scaffold protein carrying a [4Fe-4S]2+ cluster + 2 S-Adenosyl-L-methionine + 2 Reduced [2Fe-2S] ferredoxin + 8 H+ <=> Enzyme N6-(dihydrolipoyl)lysine + [Fe-S] cluster scaffold protein + 2 Hydrogen sulfide + 4 Fe2+ + 2 L-Methionine + 2 5'-Deoxyadenosine + 2 Oxidized [2Fe-2S] ferredoxin (R12423, EC 2.8.1.8). Catalysed by lipoyl synthase: J415_23345.
3. From the substrate of step 1: Octanoyl-[acp] => [Glycine cleavage system H]-N6-octanoyl-L-lysine. Octanoyl-[acp] + Glycine cleavage system H <=> [Glycine cleavage system H]-N6-octanoyl-L-lysine + Acyl-carrier protein (R12428, EC 2.3.1.181). Catalysed by lipoyl(octanoyl) transferase: J415_23335.
4. [Glycine cleavage system H]-N6-octanoyl-L-lysine => Dihydrolipoylprotein. [Glycine cleavage system H]-N6-octanoyl-L-lysine + [Fe-S] cluster scaffold protein carrying a [4Fe-4S]2+ cluster + 2 S-Adenosyl-L-methionine + 2 Reduced [2Fe-2S] ferredoxin + 8 H+ <=> Dihydrolipoylprotein + [Fe-S] cluster scaffold protein + 2 Hydrogen sulfide + 4 Fe2+ + 2 L-Methionine + 2 5'-Deoxyadenosine + 2 Oxidized [2Fe-2S] ferredoxin (R12424, EC 2.8.1.8). Catalysed by lipoyl synthase: J415_23345.

[Cobalamin biosynthesis, anaerobic, uroporphyrinogen III => sirohydrochlorin => cobyrinate a,c-diamide (module M00924, partly present)]
1. Uroporphyrinogen III => Precorrin 2. Reaction R03194 (cysG, J415_08615, J415_02135), as in step 6 of module M00846.
2. Precorrin 2 => Sirohydrochlorin. Reaction R03947 (cysG, J415_08615), as in step 7 of module M00846.
3. Sirohydrochlorin => Cobalt-sirohydrochlorin. Sirohydrochlorin + Cobalt ion <=> Cobalt-sirohydrochlorin + 2 H+ (R05807, EC 4.99.1.3). Catalysed by sirohydrochlorin cobaltochelatase: J415_08315.
4. Cobalt-sirohydrochlorin => Cobalt-factor III. Cobalt-sirohydrochlorin + S-Adenosyl-L-methionine <=> Cobalt-factor III + S-Adenosyl-L-homocysteine (R05808, EC 2.1.1.151). Catalysed by precorrin-2/cobalt-factor-2 C20-methyltransferase: J415_08320.
5. Cobalt-factor III => Cobalt-precorrin 4. S-Adenosyl-L-methionine + Cobalt-factor III + Reduced acceptor <=> S-Adenosyl-L-homocysteine + Cobalt-precorrin 4 + Acceptor (R11580, EC 2.1.1.272). Catalysed by precorrin-3B C17-methyltransferase / cobalt-factor III methyltransferase: cbiH (J415_08305).
6. Cobalt-precorrin 4 => Cobalt-precorrin 5A. Cobalt-precorrin 4 + S-Adenosyl-L-methionine <=> Cobalt-precorrin 5A + S-Adenosyl-L-homocysteine (R05810, EC 2.1.1.271). Catalysed by precorrin-4/cobalt-precorrin-4 C11-methyltransferase: cbiF (J415_08295).
7. Cobalt-precorrin 5A => Cobalt-precorrin 5B. Cobalt-precorrin 5A + H2O <=> Cobalt-precorrin 5B + Acetaldehyde (R07772, EC 3.7.1.12). Catalysed by cobalt-precorrin 5A hydrolase: J415_08300.
8. Cobalt-precorrin 5B => Cobalt-precorrin 6. Cobalt-precorrin 5B + S-Adenosyl-L-methionine <=> Cobalt-precorrin 6 + S-Adenosyl-L-homocysteine (R07773, EC 2.1.1.195). Catalysed by cobalt-precorrin-5B (C1)-methyltransferase: cbiD (J415_08280).
9. Cobalt-precorrin 6 => Cobalt-dihydro-precorrin 6. Cobalt-precorrin 6 + NADH + H+ <=> Cobalt-dihydro-precorrin 6 + NAD+ (R05812, EC 1.3.1.106). Catalysed by precorrin-6A/cobalt-precorrin-6A reductase: J415_08310.
10. Cobalt-dihydro-precorrin 6 => Cobalt-precorrin 7. Cobalt-dihydro-precorrin 6 + S-Adenosyl-L-methionine <=> Cobalt-precorrin 7 + S-Adenosyl-L-homocysteine + CO2 (R07774, EC 2.1.1.196). Catalysed by cobalt-precorrin-6B (C15)-methyltransferase: J415_08290.
11. Cobalt-precorrin 7 => Cobalt-precorrin 8. Cobalt-precorrin 7 + S-Adenosyl-L-methionine <=> Cobalt-precorrin 8 + S-Adenosyl-L-homocysteine (R07775, EC 2.1.1.289). Catalysed by cobalt-precorrin-7 (C5)-methyltransferase: J415_08285.
12. Cobalt-precorrin 8 <=> Cobyrinate (R05814, EC 5.4.99.60). Catalysed by precorrin-8X/cobalt-precorrin-8 methylmutase: cbiC (J415_08275).
13. Cobyrinate => Cob(II)yrinate a,c diamide. Cobyrinate + 2 L-Glutamine + 2 ATP + 2 H2O <=> Cob(II)yrinate a,c diamide + 2 L-Glutamate + 2 ADP + 2 Orthophosphate (R05815, EC 6.3.5.11). Catalysed by cobyrinic acid a,c-diamide synthase: J415_08265.

[Ubiquinone biosynthesis, prokaryotes, chorismate (+ polyprenyl-PP) => ubiquinol (module M00117, partly present)]
1. Chorismate <=> 4-Hydroxybenzoate. Reaction R01302 (J415_01505), as in step 1 of module M00989.
2. 4-Hydroxybenzoate + all-trans-Polyprenyl diphosphate => 4-Hydroxy-3-polyprenylbenzoate. Reaction R05000 (ubiA), as in step 2 of module M00989.
3. 4-Hydroxy-3-polyprenylbenzoate => 2-Polyprenylphenol. Reaction R04985 (J415_01930, J415_07435, J415_08700, J415_11080), as in step 3 of module M00989.
4. 2-Polyprenylphenol => 2-Polyprenyl-6-hydroxyphenol. Reaction R08768. No gene is listed for this step.
5. 2-Polyprenyl-6-hydroxyphenol => 2-Polyprenyl-6-methoxyphenol. Reaction R08769 (J415_11510), as in step 5 of module M00989.
6. 2-Polyprenyl-6-methoxyphenol => 2-Methoxy-6-all-trans-polyprenyl-1,4-benzoquinol. 2-Polyprenyl-6-methoxyphenol + Oxygen <=> 2-Methoxy-6-all-trans-polyprenyl-1,4-benzoquinol + H2O (R12658, EC 1.14.13.-). Catalysed by 2-octaprenyl-6-methoxyphenol hydroxylase: J415_07280.
7. 2-Methoxy-6-all-trans-polyprenyl-1,4-benzoquinol => 5-Methoxy-2-methyl-3-(all-trans-polyprenyl)benzene-1,4-diol. Reaction R09737 (ubiE), as in step 7 of module M00989.
8. 5-Methoxy-2-methyl-3-(all-trans-polyprenyl)benzene-1,4-diol => 3-Demethylubiquinol. 5-Methoxy-2-methyl-3-(all-trans-polyprenyl)benzene-1,4-diol + Reduced acceptor + Oxygen <=> 3-Demethylubiquinol + Acceptor + H2O (R12067, EC 1.14.99.60). Catalysed by 3-demethoxyubiquinol 3-hydroxylase: ubiF (J415_23205).
9. 3-Demethylubiquinol => Ubiquinol. Reaction R12657 (J415_11510), as in step 9 of module M00989.

[Cobalamin biosynthesis, aerobic, uroporphyrinogen III => precorrin 2 => cobyrinate a,c-diamide (module M00925, partly present)]
1. Uroporphyrinogen III => Precorrin 2. Reaction R03194 (cysG, J415_08615, J415_02135), as in step 6 of module M00846.
2. Precorrin 2 => Precorrin 3A. S-Adenosyl-L-methionine + Precorrin 2 <=> S-Adenosyl-L-homocysteine + Precorrin 3A + H+ (R03948, EC 2.1.1.130). Catalysed by precorrin-2/cobalt-factor-2 C20-methyltransferase: J415_08320.
3. Precorrin 3A => Precorrin 3B. Reaction R05217. No gene is listed for this step.
4. Precorrin 3B => Precorrin 4. S-Adenosyl-L-methionine + Precorrin 3B <=> S-Adenosyl-L-homocysteine + Precorrin 4 (R05180, EC 2.1.1.131). Catalysed by precorrin-3B C17-methyltransferase / cobalt-factor III methyltransferase: cbiH.
5. Precorrin 4 => Precorrin 5. S-Adenosyl-L-methionine + Precorrin 4 <=> S-Adenosyl-L-homocysteine + Precorrin 5 (R05181, EC 2.1.1.133). Catalysed by precorrin-4/cobalt-precorrin-4 C11-methyltransferase: cbiF.
6. Precorrin 5 => Precorrin 6X. Reaction R05219. No gene is listed for this step.
7. Precorrin 6X => Precorrin 6Y. Precorrin 6Y + NADP+ <=> Precorrin 6X + NADPH + H+ (R05150, EC 1.3.1.54). Catalysed by precorrin-6A/cobalt-precorrin-6A reductase: J415_08310.
8. Precorrin 6Y => Precorrin 8X. Reaction R05149. No gene is listed for this step.
9. Precorrin 8X <=> Hydrogenobyrinate (R05177, EC 5.4.99.61). Catalysed by precorrin-8X/cobalt-precorrin-8 methylmutase: cbiC.
10. Hydrogenobyrinate => Hydrogenobyrinate a,c diamide. Hydrogenobyrinate + 2 L-Glutamine + 2 ATP + 2 H2O <=> Hydrogenobyrinate a,c diamide + 2 Orthophosphate + 2 L-Glutamate + 2 ADP (R05224, EC 6.3.5.9). Catalysed by cobyrinic acid a,c-diamide synthase: J415_08265.
11. Hydrogenobyrinate a,c diamide => Cob(II)yrinate a,c diamide. Reaction R05227. No gene is listed for this step.

[Pyridoxal phosphate biosynthesis, erythrose-4P => pyridoxal-P (module M00124, partly present)]
1. D-Erythrose 4-phosphate <=> 4-Phospho-D-erythronate. Reaction R01825. No gene is listed for this step.
2. 4-Phospho-D-erythronate <=> 2-Oxo-3-hydroxy-4-phosphobutanoate. 4-Phospho-D-erythronate + NAD+ <=> 2-Oxo-3-hydroxy-4-phosphobutanoate + NADH + H+ (R04210, EC 1.1.1.290). Catalysed by erythronate-4-phosphate dehydrogenase: J415_11035.
3. 2-Oxo-3-hydroxy-4-phosphobutanoate <=> O-Phospho-4-hydroxy-L-threonine. O-Phospho-4-hydroxy-L-threonine + 2-Oxoglutarate <=> 2-Oxo-3-hydroxy-4-phosphobutanoate + L-Glutamate (R05085, EC 2.6.1.52). Catalysed by phosphoserine aminotransferase: J415_21605.
4. O-Phospho-4-hydroxy-L-threonine => 2-Amino-3-oxo-4-phosphonooxybutyrate. O-Phospho-4-hydroxy-L-threonine + NAD+ <=> 2-Amino-3-oxo-4-phosphonooxybutyrate + NADH + H+ (R05681, EC 1.1.1.262). Catalysed by 4-hydroxythreonine-4-phosphate dehydrogenase: pdxA (J415_27020).
5. 2-Amino-3-oxo-4-phosphonooxybutyrate => 3-Amino-2-oxopropyl phosphate. 2-Amino-3-oxo-4-phosphonooxybutyrate <=> 3-Amino-2-oxopropyl phosphate + CO2 (R07406, EC 1.1.1.262). Catalysed by 4-hydroxythreonine-4-phosphate dehydrogenase: pdxA.
6. 3-Amino-2-oxopropyl phosphate => Pyridoxine phosphate. 3-Amino-2-oxopropyl phosphate + 1-Deoxy-D-xylulose 5-phosphate <=> Pyridoxine phosphate + Orthophosphate + 2 H2O (R05838, EC 2.6.99.2). Catalysed by pyridoxine 5-phosphate synthase: J415_09930.
7. Pyridoxine phosphate => Pyridoxal phosphate. Reaction R00278. No gene is listed for this step.

[C1-unit interconversion, prokaryotes (module M00140, partly present)]
1. Tetrahydrofolate => 5,10-Methylenetetrahydrofolate. 5,10-Methylenetetrahydrofolate + Glycine + H2O <=> Tetrahydrofolate + L-Serine (R00945, EC 2.1.2.1). Catalysed by glycine hydroxymethyltransferase: glyA (J415_10035).
2. 5,10-Methylenetetrahydrofolate <=> 5,10-Methenyltetrahydrofolate. 5,10-Methylenetetrahydrofolate + NADP+ <=> 5,10-Methenyltetrahydrofolate + NADPH (R01220, EC 1.5.1.5). Catalysed by methylenetetrahydrofolate dehydrogenase (NADP+) / methenyltetrahydrofolate cyclohydrolase: J415_24330.
3. 5,10-Methenyltetrahydrofolate <=> 10-Formyltetrahydrofolate. 5,10-Methenyltetrahydrofolate + H2O <=> 10-Formyltetrahydrofolate + H+ (R01655, EC 3.5.4.9). Catalysed by methylenetetrahydrofolate dehydrogenase (NADP+) / methenyltetrahydrofolate cyclohydrolase: J415_24330.
4. 10-Formyltetrahydrofolate => Tetrahydrofolate. Reaction R00943. No gene is listed for this step.

[Further reactions]
- Coproporphyrin III => Fe-coproporphyrin III. Fe-coproporphyrin III + 2 H+ <=> Coproporphyrin III + Fe2+ (R11329, EC 4.99.1.9). Catalysed by protoporphyrin/coproporphyrin ferrochelatase: hemH.
- D-Fructose 6-phosphate => D-Mannose 6-phosphate. D-Mannose 6-phosphate <=> D-Fructose 6-phosphate (R00772, EC 5.3.1.8). Catalysed by mannose-6-phosphate isomerase: J415_15685.
- D-Glucose 1-phosphate => UDP-glucose. UTP + D-Glucose 1-phosphate <=> Diphosphate + UDP-glucose (R00289, EC 2.7.7.9). Catalysed by UTP--glucose-1-phosphate uridylyltransferase: J415_12360, J415_14605.
- UDP-glucose => UDP-glucuronate. UDP-glucose + H2O + 2 NAD+ <=> UDP-glucuronate + 2 NADH + 2 H+ (R00286, EC 1.1.1.22). Catalysed by UDPglucose 6-dehydrogenase: J415_12470.
- Thiamin monophosphate => Thiamine. Thiamin monophosphate + H2O <=> Thiamine + Orthophosphate (R02135, EC 3.1.3.1). Catalysed by alkaline phosphatase: J415_25220.
- 8-Amino-7-(carboxyamino)nonanoate => Dethiobiotin. 8-Amino-7-(carboxyamino)nonanoate + ATP <=> Dethiobiotin + ADP + Orthophosphate (R12934, EC 6.3.3.3). Catalysed by dethiobiotin synthetase: J415_16010, bioD.
- L-Glutamate => gamma-L-Glutamyl-L-cysteine. ATP + L-Glutamate + L-Cysteine <=> ADP + Orthophosphate + gamma-L-Glutamyl-L-cysteine (R00894, EC 6.3.2.2). Catalysed by glutamate---cysteine ligase: J415_09205.
- Chorismate => 4-Amino-4-deoxychorismate. Chorismate + L-Glutamine <=> 4-Amino-4-deoxychorismate + L-Glutamate (R01716, EC 2.6.1.85). Catalysed by para-aminobenzoate synthetase component II: J415_05230; para-aminobenzoate synthetase component I: pabB (J415_14010).
- 4-Amino-4-deoxychorismate => 4-Aminobenzoate. 4-Amino-4-deoxychorismate <=> 4-Aminobenzoate + Pyruvate (R05553, EC 4.1.3.38). Catalysed by 4-amino-4-deoxychorismate lyase: J415_20230.
- Phylloquinone => Phylloquinol. Phylloquinone + NADH + H+ <=> Phylloquinol + NAD+ (R03816, EC 1.6.5.2). Catalysed by NAD(P)H dehydrogenase (quinone): J415_01125, J415_27925; NAD(P)H dehydrogenase (quinone): J415_20575; NAD(P)H dehydrogenase (quinone): J415_00730.
- Heme => Heme O. Heme + H2O + trans,trans-Farnesyl diphosphate <=> Heme O + Diphosphate (R07411, EC 2.5.1.141). Catalysed by heme o synthase: J415_24880.
- GTP => 7,8-Dihydroneopterin 3'-triphosphate. GTP + H2O <=> 7,8-Dihydroneopterin 3'-triphosphate + Formate (R00424, EC 3.5.4.16). Catalysed by GTP cyclohydrolase IA: folE.
- 7,8-Dihydroneopterin 3'-triphosphate => 6-Pyruvoyltetrahydropterin. 7,8-Dihydroneopterin 3'-triphosphate <=> 6-Pyruvoyltetrahydropterin + Triphosphate (R04286, EC 4.2.3.12). Catalysed by 6-pyruvoyltetrahydropterin/6-carboxytetrahydropterin synthase: J415_08570.
- 4-Methyl-5-(2-phosphooxyethyl)thiazole + 4-Amino-5-hydroxymethyl-2-methylpyrimidine diphosphate => Thiamin monophosphate. 4-Amino-5-hydroxymethyl-2-methylpyrimidine diphosphate + 4-Methyl-5-(2-phosphooxyethyl)thiazole <=> Diphosphate + Thiamin monophosphate (R03223, EC 2.5.1.3). Catalysed by thiamine-phosphate pyrophosphorylase: J415_01785.
- Menaquinone => Menaquinol. Menaquinone + H+ + NADH <=> Menaquinol + NAD+ (R02964, EC 1.6.5.2). Catalysed by NAD(P)H dehydrogenase (quinone): J415_01125, J415_27925; NAD(P)H dehydrogenase (quinone): J415_20575; NAD(P)H dehydrogenase (quinone): J415_00730.
- NAD+ => NADP+. ATP + NAD+ <=> ADP + NADP+ (R00104, EC 2.7.1.23). Catalysed by NAD+ kinase: ppnK (J415_09695).
- 6-Hydroxymethyl-7,8-dihydropterin diphosphate => N-[(7,8-Dihydropterin-6-yl)methyl]-4-(beta-D-ribofuranosyl)aniline 5'-phosphate. 6-Hydroxymethyl-7,8-dihydropterin diphosphate + 4-(beta-D-Ribofuranosyl)aniline 5'-phosphate <=> N-[(7,8-Dihydropterin-6-yl)methyl]-4-(beta-D-ribofuranosyl)aniline 5'-phosphate + Diphosphate (R10339, EC 2.5.1.105). Catalysed by 7,8-dihydropterin-6-yl-methyl-4-(beta-D-ribofuranosyl)aminobenzene 5'-phosphate synthase: J415_16385.
- Dihydrofolate <=> Folate. Dihydrofolate + NAD+ <=> Folate + NADH + H+ (R02235, EC 1.5.1.3). Catalysed by dihydrofolate reductase: folA.
- Folate => Tetrahydrofolate. Tetrahydrofolate + 2 NAD+ <=> Folate + 2 NADH + 2 H+ (R00937, EC 1.5.1.3). Catalysed by dihydrofolate reductase: folA.
- Tetrahydrofolate <=> THF-L-glutamate. ATP + Tetrahydrofolate + L-Glutamate <=> ADP + Orthophosphate + THF-L-glutamate (R00942, EC 6.3.2.17). Catalysed by dihydrofolate synthase / folylpolyglutamate synthase: J415_11060.
- Folate => Tetrahydrofolate. Tetrahydrofolate + 2 NADP+ <=> Folate + 2 NADPH + 2 H+ (R00940, EC 1.5.1.3). Catalysed by dihydrofolate reductase: folA.
- Dihydrofolate <=> Folate. Dihydrofolate + NADP+ <=> Folate + NADPH + H+ (R02236, EC 1.5.1.3). Catalysed by dihydrofolate reductase: folA.
- UDP-glucuronate <=> UDP-D-galacturonate (R01385, EC 5.1.3.6). Catalysed by UDP-glucuronate 4-epimerase: J415_12485.
- Thiamine => 5-(2-Hydroxyethyl)-4-methylthiazole + 4-Amino-5-hydroxymethyl-2-methylpyrimidine. Thiamine + H2O <=> 4-Amino-5-hydroxymethyl-2-methylpyrimidine + 5-(2-Hydroxyethyl)-4-methylthiazole + H+ (R02133, EC 3.5.99.2). Catalysed by thiaminase (transcriptional activator TenA): J415_16920, J415_17265.
- 4-Amino-5-hydroxymethyl-2-methylpyrimidine => 4-Amino-2-methyl-5-(phosphooxymethyl)pyrimidine. ATP + 4-Amino-5-hydroxymethyl-2-methylpyrimidine <=> ADP + 4-Amino-2-methyl-5-(phosphooxymethyl)pyrimidine (R03471, EC 2.7.1.49). Catalysed by hydroxymethylpyrimidine/phosphomethylpyrimidine kinase: J415_12070.
- 5-(2-Hydroxyethyl)-4-methylthiazole => 4-Methyl-5-(2-phosphooxyethyl)thiazole. ATP + 5-(2-Hydroxyethyl)-4-methylthiazole <=> ADP + 4-Methyl-5-(2-phosphooxyethyl)thiazole (R04448, EC 2.7.1.50). Catalysed by hydroxyethylthiazole kinase: J415_12065.
- Enzyme N6-(dihydrolipoyl)lysine <=> Enzyme N6-(lipoyl)lysine. Enzyme N6-(dihydrolipoyl)lysine + NAD+ <=> Enzyme N6-(lipoyl)lysine + NADH + H+ (R07618, EC 1.8.1.4). Catalysed by dihydrolipoyl dehydrogenase: J415_17150, J415_26655.
- Pyridoxal <=> Pyridoxal phosphate. ATP + Pyridoxal <=> ADP + Pyridoxal phosphate (R00174, EC 2.7.1.35). Catalysed by pyridoxine kinase: pdxK (J415_10760), J415_15565.
- L-Methionine => S-Adenosyl-L-methionine. Orthophosphate + Diphosphate + S-Adenosyl-L-methionine <=> ATP + L-Methionine + H2O (R00177, EC 2.5.1.6). Catalysed by S-adenosylmethionine synthetase: J415_07130.
- Nicotinamide => Nicotinate. Nicotinamide + H2O <=> Nicotinate + Ammonia (R01268, EC 3.5.1.19). Catalysed by nicotinamidase/pyrazinamidase: J415_19585.
- Nicotinate => Nicotinate D-ribonucleotide. Nicotinate D-ribonucleotide + Diphosphate + ADP + Orthophosphate <=> Nicotinate + 5-Phospho-alpha-D-ribose 1-diphosphate + ATP + H2O + H+ (R01724, EC 6.3.4.21). Catalysed by nicotinate phosphoribosyltransferase: J415_21475.
- Cob(I)alamin => Cobamide coenzyme. ATP + Cob(I)alamin <=> Triphosphate + Cobamide coenzyme (R01492, EC 2.5.1.154, 2.5.1.17). Catalysed by ethanolamine utilization cobalamin adenosyltransferase: J415_10620; cob(I)alamin adenosyltransferase: J415_19240, J415_22900.
- Pyridoxine <=> Pyridoxine phosphate. ATP + Pyridoxine <=> ADP + Pyridoxine phosphate (R01909, EC 2.7.1.35). Catalysed by pyridoxine kinase: pdxK, J415_15565.
- L-Cysteine => [Enzyme]-S-sulfanylcysteine. [Enzyme]-cysteine + L-Cysteine <=> [Enzyme]-S-sulfanylcysteine + L-Alanine (R07460, EC 2.8.1.7). Catalysed by cysteine desulfurase: J415_10115, J415_12635.
- Octanoic acid => [Lipoyl-carrier protein E2]-N6-octanoyl-L-lysine. ATP + Octanoic acid + Lipoyl-carrier protein E2 <=> [Lipoyl-carrier protein E2]-N6-octanoyl-L-lysine + AMP + Diphosphate (R12429, EC 6.3.1.20). Catalysed by lipoate---protein ligase: lplA (J415_27410).
- 7,8-Dihydrobiopterin => Tetrahydrobiopterin. Tetrahydrobiopterin + NADP+ <=> 7,8-Dihydrobiopterin + NADPH + H+ (R11765, EC 1.5.1.3). Catalysed by dihydrofolate reductase: folA.
- THF-polyglutamate <=> THF-polyglutamate. ATP + THF-polyglutamate(n) + L-Glutamate <=> ADP + Orthophosphate + THF-polyglutamate(n+1) (R04241, EC 6.3.2.17). Catalysed by dihydrofolate synthase / folylpolyglutamate synthase: J415_11060.

[Other genes on the map]
- J415_06155: lipid carrier protein [K24843]

[Modules complete in this genome]
- Riboflavin biosynthesis, plants and bacteria, GTP => riboflavin/FMN/FAD (M00125)
- Tetrahydrofolate biosynthesis, GTP => THF (M00126)
- Thiamine biosynthesis, prokaryotes, AIR (+ DXP/tyrosine) => TMP/TPP (M00127)
- Adenine ribonucleotide biosynthesis, IMP => ADP,ATP (M00049)
- De novo pyrimidine biosynthesis, glutamine (+ PRPP) => UMP (M00051)
- Pyrimidine ribonucleotide biosynthesis, UMP => UDP/UTP,CDP/CTP (M00052)
- NAD biosynthesis, aspartate => quinolinate => NAD (M00115)
- Menaquinone biosynthesis, chorismate (+ polyprenyl-PP) => menaquinol (M00116)
- Pantothenate biosynthesis, valine/L-aspartate => pantothenate (M00119)
- Coenzyme A biosynthesis, pantothenate => CoA (M00120)
- Heme biosynthesis, plants and bacteria, glutamate => heme (M00121)
- Cobalamin biosynthesis, cobyrinate a,c-diamide => cobalamin (M00122)
- Biotin biosynthesis, pimeloyl-ACP/CoA => biotin (M00123)
- Pimeloyl-ACP biosynthesis, BioC-BioH pathway, malonyl-ACP => pimeloyl-ACP (M00572)
- Siroheme biosynthesis, glutamyl-tRNA => siroheme (M00846)
- Lipoic acid biosynthesis, plants and bacteria, octanoyl-ACP => dihydrolipoyl-E2/H (M00881)
- Molybdenum cofactor biosynthesis, GTP => molybdenum cofactor (M00880)
- Ubiquinone biosynthesis, O2-independent, prokaryotes, chorismate (+ polyprenyl-PP) => ubiquinol (M00989)
